Prevotella buccalis UMB0536 16933 8 22 1 (ModelSEED/AGORA2_models): Transport
Organism: Hoylesella buccalis
3 reactions.
The model file names no subsystems; reactions are grouped by the subsystem or pathway that their identifiers have in BiGG, VMH, KEGG or MetaCyc, so a group may be only a fragment of its pathway.

reaction | equation | compartment | EC | gene rule | PMID
Octadecanoate transport via proton symport, periplasmatic | H+ [periplasm] + octadecanoate (n-C18:0) [periplasm] => H+ [cytoplasm] + octadecanoate (n-C18:0) [cytoplasm] | several | - | - | -
Diphosphate diffusion extracellular to periplasm | Diphosphate [extracellular] <=> Diphosphate [periplasm] | several | - | - | -
Tetradecanoate transport via proton symport, periplasmatic | H+ [periplasm] + tetradecanoate (n-C14:0) [periplasm] => H+ [cytoplasm] + tetradecanoate (n-C14:0) [cytoplasm] | several | - | - | -